698958.3 (emmamglass/bacterialvaginosis_interactions): Tyrosine metabolism
Organism: Gardnerella pickettii 00703Bmash
5 reactions and 5 genes.
The model file names no subsystems; reactions are grouped by the subsystem or pathway that their identifiers have in BiGG, VMH, KEGG or MetaCyc, so a group may be only a fragment of its pathway.
Gene identifiers with a prefix, such as mtv:RVBD_0781, appear to be sequence matches in KEGG and can belong to other species.

1. 3,4-Dihydroxy-L-Phenylalanine:Oxygen 4,5-Oxidoreductase (Recyclizing), EC 1.13.11.-, 1.13.11.29
   O2 + L-Dopa → 4-(L-Alanin-3-yl)-2-hydroxy-cis,cis-muconate 6-semialdehyde + H+  (cytosol)
   Genes: mtv:RVBD_0781

2. 3-(4-Hydroxyphenyl)pyruvate keto-enol-isomerase, EC 5.3.2.1
   p-hydroxyphenylpyruvate → 4-Hydroxy-enol-phenylpyruvate  (cytosol)
   Genes: sye:Syncc9902_1470

3. 3,4-Dihydroxyphenylglycolaldehyde Reductase, EC 1.1.1.1
   3,4-Dihydroxymandelaldehyde + NADH + H+ ⇌ 3,4-Dihydroxyphenylethyleneglycol + NAD  (cytosol)
   Genes: gvg:HMPREF0421_20841 or gvh:HMPREF9231_0240

4. 5-Oxopent-3-ene-1,2,5-tricarboxylate carboxy-lyase, EC 4.1.1.68
   5-Carboxy-2-oxohept-3-enedioate + H+ → 2-Hydroxyhepta-2,4-dienedioate + CO2  (cytosol)
   Genes: aad:TC41_0457

5. rxn02885, EC 5.3.2.M1, 5.3.3.-
   2-Oxohept-3-enedioate ⇌ 2-Hydroxyhepta-2,4-dienedioate  (cytosol)
   Genes: aad:TC41_0457